GEM_ADVE_OB3b_pMMO_UT (junwony/OB3b_GEM): Glycerophospholipid metabolism
Organism: an organism or community that the file does not name
87 reactions and 16 genes.
The model file names no subsystems; reactions are grouped by the subsystem or pathway that their identifiers have in BiGG, VMH, KEGG or MetaCyc, so a group may be only a fragment of its pathway.

- H2O + 1-Acyl-sn-glycero-3-phosphoethanolamine hexadec-9-enoyl <-> H+ + Glycerophosphoethanolamine + hexadecenoate in the cytosol. Lysophospholipase L1 (2-acylglycerophosphoethanolamine, n-C16:1) (periplasm) (EC 3.1.1.5), encoded by ADVE02_v2_12293 or ADVE02_v2_10847. MetaNetX MNXR142314.
- H2O + 2-Acyl-sn-glycero-3-phosphoethanolamine dodecanoyl <-> H+ + Glycerophosphoethanolamine + ddca in the cytosol. Lysophospholipase L2 (2-acylglycerophosphoethanolamine, n-C12:0) (EC 3.1.1.5), encoded by ADVE02_v2_12293 or ADVE02_v2_10847. MetaNetX MNXR142324.
- H2O + L-2-Lysophosphatidylethanolamine <-> H+ + Glycerophosphoethanolamine + octadecenoate in the cytosol. Lysophospholipase L1 (2-acylglycerophosphoethanolamine, n-C18:1) (periplasm) (EC 3.1.1.5), encoded by ADVE02_v2_12293 or ADVE02_v2_10847. MetaNetX MNXR142316.
- H2O + 2-Acyl-sn-glycero-3-phosphoethanolamine (n-C16:0) <-> H+ + Palmitate + Glycerophosphoethanolamine in the cytosol. Lysophospholipase L2 (2-acylglycerophosphoethanolamine, n-C16:0) (EC 3.1.1.5), encoded by ADVE02_v2_12293 or ADVE02_v2_10847. MetaNetX MNXR142327.
- H2O + 1-hexadecanoyl-sn-glycerol 3-phosphate <-> 2 H+ + Glycerol-3-phosphate + Palmitate in the cytosol. Lysophospholipase L1 (2-acylglycerophosphotidate, n-C16:0) (periplasm) (EC 3.1.1.5), encoded by ADVE02_v2_12293 or ADVE02_v2_10847. MetaNetX MNXR101144.
- H2O + 2-dodecanoyl-sn-glycerol 3-phosphate <-> 2 H+ + Glycerol-3-phosphate + ddca in the cytosol. Lysophospholipase L2 (2-acylglycerophosphotidate, n-C12:0) (EC 3.1.1.5), encoded by ADVE02_v2_12293 or ADVE02_v2_10847. MetaNetX MNXR135861.
- H2O + 1-dodecanoyl-sn-glycerol 3-phosphate <-> H+ + Glycerol-3-phosphate + ddca in the cytosol. Lysophospholipase L1 (2-acylglycerophosphotidate, n-C12:0) (periplasm) (EC 3.1.1.5), encoded by ADVE02_v2_12293 or ADVE02_v2_10847. MetaNetX MNXR135842.
- H2O + 2-octadec-11-enoyl-sn-glycerol 3-phosphate <-> 2 H+ + Glycerol-3-phosphate + octadecenoate in the cytosol. Lysophospholipase L2 (2-acylglycerophosphotidate, n-C18:1) (EC 3.1.1.5), encoded by ADVE02_v2_12293 or ADVE02_v2_10847. MetaNetX MNXR135865.
- H2O + 1-octadec-11-enoyl-sn-glycerol 3-phosphate <-> 2 H+ + Glycerol-3-phosphate + octadecenoate in the cytosol. Lysophospholipase L1 (2-acylglycerophosphotidate, n-C18:1) (periplasm) (EC 3.1.1.5), encoded by ADVE02_v2_12293 or ADVE02_v2_10847. MetaNetX MNXR135846.
- NADP + Glycerol-3-phosphate <-> NADPH + H+ + Glycerone-phosphate in the cytosol. sn-Glycerol-3-phosphate:NADP+ 2-oxidoreductase (EC 1.1.1.94), encoded by ADVE02_v2_12699. Rhea 11099, 11098; KEGG R00844; MetaNetX MNXR99877.
- NAD + Glycerol-3-phosphate <-> NADH + H+ + Glycerone-phosphate in the cytosol. sn-Glycerol-3-phosphate:NAD+ 2-oxidoreductase (EC 1.1.1.94, 1.1.1.8), encoded by ADVE02_v2_12699. Rhea 11095; KEGG R00842; MetaNetX MNXR99876.
- FAD + H+ + Glycerol-3-phosphate <-> Glycerone-phosphate + FADH2 in the cytosol. sn-Glycerol-3-phosphate:(acceptor) 2-oxidoreductase (EC 1.1.99.5, 1.1.5.3), encoded by ADVE02_v2_12836. Rhea 28754, 31286; KEGG R00848; MetaNetX MNXR99875.
- Glycerol-3-phosphate + CDP-1,2-dihexadecanoylglycerol <-> CMP + Phosphatidylglycerophosphate dihexadecanoyl in the cytosol. Phosphatidylglycerol synthase (n-C16:0) (EC 2.7.8.5), encoded by ADVE02_v2_10059 and ADVE02_v2_14390. MetaNetX MNXR102592.
- Glycerol-3-phosphate + CDP-1,2-dioctadec-11-enoylglycerol <-> CMP + Phosphatidylglycerophosphate dioctadec-11-enoyl in the cytosol. Phosphatidylglycerol synthase (n-C18:1) (EC 2.7.8.5), encoded by ADVE02_v2_10059 and ADVE02_v2_14390. MetaNetX MNXR135940.
- H2O + 2-octadecanoyl-sn-glycerol 3-phosphate <-> 2 H+ + Glycerol-3-phosphate + ocdca in the cytosol. Lysophospholipase L2 (2-acylglycerophosphotidate, n-C18:0) (EC 3.1.1.5), encoded by ADVE02_v2_12293 or ADVE02_v2_10847. MetaNetX MNXR101167.
- H2O + 1-octadecanoyl-sn-glycerol 3-phosphate <-> H+ + Glycerol-3-phosphate + ocdca in the cytosol. Lysophospholipase L1 (2-acylglycerophosphotidate, n-C18:0) (periplasm) (EC 3.1.1.5), encoded by ADVE02_v2_12293 or ADVE02_v2_10847. MetaNetX MNXR101146.
- H2O + 2-hexadec-9-enoyl-sn-glycerol 3-phosphate <-> 2 H+ + Glycerol-3-phosphate + hexadecenoate in the cytosol. Lysophospholipase L2 (2-acylglycerophosphotidate, n-C16:1) (EC 3.1.1.5), encoded by ADVE02_v2_12293 or ADVE02_v2_10847. MetaNetX MNXR135864.
- Glycerol-3-phosphate + Dodecanoyl-ACP -> ACP + 1-dodecanoyl-sn-glycerol 3-phosphate in the cytosol. glycerol-3-phosphate acyltransferase (C12:0) (EC 2.3.1.15), encoded by ADVE02_v2_14384 and ADVE02_v2_10432. MetaNetX MNXR135825.
- H+ + Dodecanoyl-ACP + 1-dodecanoyl-sn-glycerol 3-phosphate -> ACP + 1,2-didodecanoyl-sn-glycerol 3-phosphate in the cytosol. 1-tetradecanoyl-sn-glycerol 3-phosphate O-acyltransferase (n-C12:0) (EC 2.3.1.51), encoded by ADVE02_v2_10240 and ADVE02_v2_13042. MetaNetX MNXR135724.
- CTP + 1,2-didodecanoyl-sn-glycerol 3-phosphate <-> PPi + H+ + CDP-1,2-didodecanoylglycerol in the cytosol. CDP-diacylglycerol synthetase (n-C12:0) (EC 2.7.7.41), encoded by ADVE02_v2_13501 and ADVE02_v2_10560. MetaNetX MNXR97154.
- L-Serine + CDP-1,2-didodecanoylglycerol -> CMP + 2 H+ + phosphatidylserine didodecanoyl in the cytosol. Phosphatidylserine syntase (n-C12:0) (EC 2.7.8.8), encoded by ADVE02_v2_14465. MetaNetX MNXR135985.
- 2 H+ + phosphatidylserine didodecanoyl <-> CO2 + phosphatidylethanolamine didodecanoyl in the cytosol. Phosphatidylserine decarboxylase (n-C12:0) (EC 4.1.1.65), encoded by ADVE02_v2_14466. MetaNetX MNXR135980.
- Glycerol-3-phosphate + CDP-1,2-didodecanoylglycerol <-> CMP + Phosphatidylglycerophosphate didodecanoyl in the cytosol. Phosphatidylglycerol synthase (n-C12:0) (EC 2.7.8.5), encoded by ADVE02_v2_10059 and ADVE02_v2_14390. MetaNetX MNXR135937.
- Glycerol-3-phosphate + CDP-1,2-dioctadecanoylglycerol <-> CMP + Phosphatidylglycerophosphate dioctadecanoyl in the cytosol. Phosphatidylglycerol synthase (n-C18:0) (EC 2.7.8.5), encoded by ADVE02_v2_10059 and ADVE02_v2_14390. MetaNetX MNXR102595.
- Phosphatidylglycerophosphate dioctadecanoyl + H2O -> H+ + Phosphate + Phosphatidylglycerol dioctadecanoyl in the cytosol. phosphatidylglycerol phosphate phosphatase (n-C18:0) (EC 3.1.3.27), no gene assigned. MetaNetX MNXR102566.
- H2O + 2-hexadecanoyl-sn-glycerol 3-phosphate <-> 2 H+ + Glycerol-3-phosphate + Palmitate in the cytosol. Lysophospholipase L2 (2-acylglycerophosphotidate, n-C16:0) (EC 3.1.1.5), encoded by ADVE02_v2_12293 or ADVE02_v2_10847. MetaNetX MNXR101165.
- Glycerol-3-phosphate + Myristoyl-ACP -> ACP + 1-tetradecanoyl-sn-glycerol 3-phosphate in the cytosol. glycerol-3-phosphate acyltransferase (C14:0) (EC 2.3.1.15), encoded by ADVE02_v2_14384 and ADVE02_v2_10432. MetaNetX MNXR120583.
- H+ + Myristoyl-ACP + 1-tetradecanoyl-sn-glycerol 3-phosphate -> ACP + 1,2-ditetradecanoyl-sn-glycerol 3-phosphate in the cytosol. 1-tetradecanoyl-sn-glycerol 3-phosphate O-acyltransferase (n-C14:0) (EC 2.3.1.51), encoded by ADVE02_v2_10240 and ADVE02_v2_13042. MetaNetX MNXR120588.
- CTP + 1,2-ditetradecanoyl-sn-glycerol 3-phosphate <-> PPi + H+ + CDP-1,2-ditetradecanoylglycerol in the cytosol. CDP-diacylglycerol synthetase (n-C14:0) (EC 2.7.7.41), encoded by ADVE02_v2_13501 and ADVE02_v2_10560. MetaNetX MNXR97155.
- L-Serine + CDP-1,2-ditetradecanoylglycerol -> CMP + 2 H+ + phosphatidylserine ditetradecanoyl in the cytosol. Phosphatidylserine syntase (n-C14:0) (EC 2.7.8.8), encoded by ADVE02_v2_14465. MetaNetX MNXR135986.
- 2 H+ + phosphatidylserine ditetradecanoyl <-> CO2 + phosphatidylethanolamine ditetradecanoyl in the cytosol. Phosphatidylserine decarboxylase (n-C14:0) (EC 4.1.1.65), encoded by ADVE02_v2_14466. MetaNetX MNXR135981.
- Glycerol-3-phosphate + CDP-1,2-ditetradecanoylglycerol <-> CMP + Phosphatidylglycerophosphate ditetradecanoyl in the cytosol. Phosphatidylglycerol synthase (n-C14:0) (EC 2.7.8.5), encoded by ADVE02_v2_10059 and ADVE02_v2_14390. MetaNetX MNXR135938.
- H2O + 1-tetradecanoyl-sn-glycerol 3-phosphate <-> H+ + Glycerol-3-phosphate + Myristic acid in the cytosol. Lysophospholipase L1 (2-acylglycerophosphotidate, n-C14:0) (periplasm) (EC 3.1.1.5), encoded by ADVE02_v2_12293 or ADVE02_v2_10847. MetaNetX MNXR135843.
- 2 H+ + Glycerol-3-phosphate + Octadecenoyl-ACP -> ACP + 1-octadec-11-enoyl-sn-glycerol 3-phosphate in the cytosol. glycerol-3-phosphate acyltransferase (C18:1) (EC 2.3.1.15), encoded by ADVE02_v2_14384 and ADVE02_v2_10432. MetaNetX MNXR135830.
- H+ + Octadecenoyl-ACP + 1-octadec-11-enoyl-sn-glycerol 3-phosphate -> ACP + 1,2-dioctadec-11-enoyl-sn-glycerol 3-phosphate in the cytosol. 1-octadec-7-enoyl-sn-glycerol 3-phosphate O-acyltransferase (n-C18:1) (EC 2.3.1.51), encoded by ADVE02_v2_10240 and ADVE02_v2_13042. MetaNetX MNXR135729.
- CTP + 1,2-dioctadec-11-enoyl-sn-glycerol 3-phosphate <-> PPi + H+ + CDP-1,2-dioctadec-11-enoylglycerol in the cytosol. CDP-diacylglycerol synthetase (n-C18:1) (EC 2.7.7.41), encoded by ADVE02_v2_13501 and ADVE02_v2_10560. MetaNetX MNXR97161.
- L-Serine + CDP-1,2-dioctadec-11-enoylglycerol -> CMP + 2 H+ + phosphatidylserine dioctadec-11-enoyl in the cytosol. Phosphatidylserine syntase (n-C18:1) (EC 2.7.8.8), encoded by ADVE02_v2_14465. MetaNetX MNXR135989.
- 2 H+ + phosphatidylserine dioctadec-11-enoyl <-> CO2 + phosphatidylethanolamine dioctadec-11-enoyl in the cytosol. Phosphatidylserine decarboxylase (n-C18:1) (EC 4.1.1.65), encoded by ADVE02_v2_14466. MetaNetX MNXR135984.
- Glycerol-3-phosphate + CDP-1,2-ditetradec-7-enoylglycerol <-> CMP + Phosphatidylglycerophosphate ditetradec-7-enoyl in the cytosol. Phosphatidylglycerol synthase (n-C14:1) (EC 2.7.8.5), encoded by ADVE02_v2_10059 and ADVE02_v2_14390. MetaNetX MNXR135939.
- H2O + 2-tetradecanoyl-sn-glycerol 3-phosphate <-> 2 H+ + Glycerol-3-phosphate + Myristic acid in the cytosol. Lysophospholipase L2 (2-acylglycerophosphotidate, n-C14:0) (EC 3.1.1.5), encoded by ADVE02_v2_12293 or ADVE02_v2_10847. MetaNetX MNXR135862.
- 2 H+ + Glycerol-3-phosphate + Tetradecenoyl-ACP -> ACP + 1-tetradec-7-enoyl-sn-glycerol 3-phosphate in the cytosol. glycerol-3-phosphate acyltransferase (C14:1) (EC 2.3.1.15), encoded by ADVE02_v2_14384 and ADVE02_v2_10432. MetaNetX MNXR135826.
- H2O + 1-tetradec-7-enoyl-sn-glycerol 3-phosphate -> 2 H+ + Glycerol-3-phosphate + tetradecenoate in the cytosol. Lysophospholipase L1 (2-acylglycerophosphotidate, n-C14:1) (periplasm) (EC 3.1.1.5), encoded by ADVE02_v2_12293 or ADVE02_v2_10847. MetaNetX MNXR135844.
- 2 H+ + Glycerol-3-phosphate + Hexadecenoyl-ACP -> ACP + 1-hexadec-9-enoyl-sn-glycerol 3-phosphate in the cytosol. glycerol-3-phosphate acyltransferase (C16:1) (EC 2.3.1.15), encoded by ADVE02_v2_14384 and ADVE02_v2_10432. MetaNetX MNXR135828.
- H+ + Hexadecenoyl-ACP + 1-hexadec-9-enoyl-sn-glycerol 3-phosphate -> ACP + 1,2-dihexadec-9-enoyl-sn-glycerol 3-phosphate in the cytosol. 1-hexadec-7-enoyl-sn-glycerol 3-phosphate O-acyltransferase (n-C16:1) (EC 2.3.1.51), encoded by ADVE02_v2_10240 and ADVE02_v2_13042. MetaNetX MNXR135727.
- CTP + 1,2-dihexadec-9-enoyl-sn-glycerol 3-phosphate <-> PPi + H+ + CDP-1,2-dihexadec-9-enoylglycerol in the cytosol. CDP-diacylglycerol synthetase (n-C16:1) (EC 2.7.7.41), encoded by ADVE02_v2_13501 and ADVE02_v2_10560. MetaNetX MNXR97159.
- L-Serine + CDP-1,2-dihexadec-9-enoylglycerol -> CMP + 2 H+ + phosphatidylserine dihexadec-9-enoyl in the cytosol. Phosphatidylserine syntase (n-C16:1) (EC 2.7.8.8), encoded by ADVE02_v2_14465. MetaNetX MNXR135988.
- 2 H+ + phosphatidylserine dihexadec-9-enoyl <-> CO2 + phosphatidylethanolamine dihexadec-9enoyl in the cytosol. Phosphatidylserine decarboxylase (n-C16:1) (EC 4.1.1.65), encoded by ADVE02_v2_14466. MetaNetX MNXR135983.
- Glycerol-3-phosphate + CDP-1,2-dihexadec-9-enoylglycerol <-> CMP + Phosphatidylglycerophosphate dihexadec-9-enoyl in the cytosol. Phosphatidylglycerol synthase (n-C16:1) (EC 2.7.8.5), encoded by ADVE02_v2_10059 and ADVE02_v2_14390. MetaNetX MNXR102594.
- H2O + 1-hexadec-9-enoyl-sn-glycerol 3-phosphate <-> 2 H+ + Glycerol-3-phosphate + hexadecenoate in the cytosol. Lysophospholipase L1 (2-acylglycerophosphotidate, n-C16:1) (periplasm) (EC 3.1.1.5), encoded by ADVE02_v2_12293 or ADVE02_v2_10847. MetaNetX MNXR135845.
- H2O + 1-Acyl-sn-glycero-3-phosphoglycerol hexadec-9-enoyl <-> H+ + Glycerophosphoglycerol + hexadecenoate in the cytosol. Lysophospholipase L1 (2-acylglycerophosphoglycerol, n-C16:1) (periplasm) (EC 3.1.1.5), encoded by ADVE02_v2_12293 or ADVE02_v2_10847. MetaNetX MNXR135858.
- H2O + Glycerophosphoglycerol -> H+ + Glycerol-3-phosphate + Glycerol in the cytosol. Glycerophosphodiester phosphodiesterase (Glycerophosphoglycerol) (EC 3.1.4.46), encoded by ADVE02_v2_14293 and ADVE02_v2_14270. Rhea 29908; MetaNetX MNXR100413.
- H2O + 2-Acyl-sn-glycero-3-phosphoglycerol dodecanoyl <-> H+ + ddca + Glycerophosphoglycerol in the cytosol. Lysophospholipase L2 (2-acylglycerophosphoglycerol, n-C12:0) (EC 3.1.1.5), encoded by ADVE02_v2_12293 or ADVE02_v2_10847. MetaNetX MNXR135885.
- H2O + 1-Acyl-sn-glycero-3-phosphoethanolamine dodecanoyl <-> H+ + Glycerophosphoethanolamine + ddca in the cytosol. Lysophospholipase L1 (2-acylglycerophosphoethanolamine, n-C12:0) (periplasm) (EC 3.1.1.5), encoded by ADVE02_v2_12293 or ADVE02_v2_10847. MetaNetX MNXR142310.
- H2O + 2-Acyl-sn-glycero-3-phosphoethanolamine octadec-11-enoyl <-> H+ + Glycerophosphoethanolamine + octadecenoate in the cytosol. Lysophospholipase L2 (2-acylglycerophosphoethanolamine, n-C18:1) (EC 3.1.1.5), encoded by ADVE02_v2_12293 or ADVE02_v2_10847. MetaNetX MNXR142330.
- H2O + 2-Acyl-sn-glycero-3-phosphoethanolamine tetradecanoyl <-> H+ + Glycerophosphoethanolamine + Myristic acid in the cytosol. Lysophospholipase L2 (2-acylglycerophosphoethanolamine, n-C14:0) (EC 3.1.1.5), encoded by ADVE02_v2_12293 or ADVE02_v2_10847. MetaNetX MNXR142325.
- H2O + 2-Acyl-sn-glycero-3-phosphoethanolamine (n-C18:0) <-> H+ + Glycerophosphoethanolamine + ocdca in the cytosol. Lysophospholipase L2 (2-acylglycerophosphoethanolamine, n-C18:0) (EC 3.1.1.5), encoded by ADVE02_v2_12293 or ADVE02_v2_10847. MetaNetX MNXR142329.
- H2O + 1-Acyl-sn-glycero-3-phosphoethanolamine tetradecanoyl <-> H+ + Glycerophosphoethanolamine + Myristic acid in the cytosol. Lysophospholipase L1 (2-acylglycerophosphoethanolamine, n-C14:0) (periplasm) (EC 3.1.1.5), encoded by ADVE02_v2_12293 or ADVE02_v2_10847. MetaNetX MNXR142311.
- H2O + Glycerophosphoethanolamine -> H+ + Glycerol-3-phosphate + Aminoethanol in the cytosol. sn-Glycero-3-phosphoethanolamine glycerophosphohydrolase (EC 3.1.4.46, 3.1.4.2), encoded by ADVE02_v2_14270 and ADVE02_v2_14293. Rhea 29322; KEGG R01470; MetaNetX MNXR141883, MNXR100411.
- H2O + 1-Acyl-sn-glycero-3-phosphoethanolamine hexadecanoyl <-> H+ + Palmitate + Glycerophosphoethanolamine in the cytosol. Lysophospholipase L1 (2-acylglycerophosphoethanolamine, n-C16:0) (periplasm) (EC 3.1.1.5), encoded by ADVE02_v2_12293 or ADVE02_v2_10847. MetaNetX MNXR142313.
- H2O + 1-Acyl-sn-glycero-3-phosphoglycerol hexadecanoyl <-> H+ + Palmitate + Glycerophosphoglycerol in the cytosol. Lysophospholipase L1 (2-acylglycerophosphoglycerol, n-C16:0) (periplasm) (EC 3.1.1.5), encoded by ADVE02_v2_12293 or ADVE02_v2_10847. MetaNetX MNXR135857.
- H2O + 2-Acyl-sn-glycero-3-phosphoglycerol hexadecanoyl <-> H+ + Palmitate + Glycerophosphoglycerol in the cytosol. Lysophospholipase L2 (2-acylglycerophosphoglycerol, n-C16:0) (EC 3.1.1.5), encoded by ADVE02_v2_12293 or ADVE02_v2_10847. MetaNetX MNXR135888.
- H2O + 1-Acyl-sn-glycero-3-phosphoglycerol octadecanoyl <-> H+ + ocdca + Glycerophosphoglycerol in the cytosol. Lysophospholipase L1 (2-acylglycerophosphoglycerol, n-C18:0) (periplasm) (EC 3.1.1.5), encoded by ADVE02_v2_12293 or ADVE02_v2_10847. MetaNetX MNXR135859.
- H2O + 2-Acyl-sn-glycero-3-phosphoglycerol octadecanoyl <-> H+ + ocdca + Glycerophosphoglycerol in the cytosol. Lysophospholipase L2 (2-acylglycerophosphoglycerol, n-C18:0) (EC 3.1.1.5), encoded by ADVE02_v2_12293 or ADVE02_v2_10847. MetaNetX MNXR135890.
- H2O + 1-Acyl-sn-glycero-3-phosphoglycerol tetradec-7-enoyl <-> H+ + Glycerophosphoglycerol + tetradecenoate in the cytosol. Lysophospholipase L1 (2-acylglycerophosphoglycerol, n-C14:1) (periplasm) (EC 3.1.1.5), encoded by ADVE02_v2_12293 or ADVE02_v2_10847. MetaNetX MNXR135856.
- H2O + 2-Acyl-sn-glycero-3-phosphoglycerol tetradecanoyl <-> H+ + Glycerophosphoglycerol + Myristic acid in the cytosol. Lysophospholipase L2 (2-acylglycerophosphoglycerol, n-C14:0) (EC 3.1.1.5), encoded by ADVE02_v2_12293 or ADVE02_v2_10847. MetaNetX MNXR135886.
- H2O + 2-Acyl-sn-glycero-3-phosphoglycerol octadec-11-enoyl <-> H+ + Glycerophosphoglycerol + octadecenoate in the cytosol. Lysophospholipase L2 (2-acylglycerophosphoglycerol, n-C18:1) (EC 3.1.1.5), encoded by ADVE02_v2_12293 or ADVE02_v2_10847. MetaNetX MNXR135891.
- H2O + 1-Acyl-sn-glycero-3-phosphoglycerol dodecanoyl <-> H+ + ddca + Glycerophosphoglycerol in the cytosol. Lysophospholipase L1 (2-acylglycerophosphoglycerol, n-C12:0) (periplasm) (EC 3.1.1.5), encoded by ADVE02_v2_12293 or ADVE02_v2_10847. MetaNetX MNXR135854.
- H2O + 1-Acyl-sn-glycero-3-phosphoglycerol tetradecanoyl <-> H+ + Glycerophosphoglycerol + Myristic acid in the cytosol. Lysophospholipase L1 (2-acylglycerophosphoglycerol, n-C14:0) (periplasm) (EC 3.1.1.5), encoded by ADVE02_v2_12293 or ADVE02_v2_10847. MetaNetX MNXR135855.
- H2O + 1-Acyl-sn-glycero-3-phosphoglycerol octadec-11-enoyl <-> H+ + Glycerophosphoglycerol + octadecenoate in the cytosol. Lysophospholipase L1 (2-acylglycerophosphoglycerol, n-C18:1) (periplasm) (EC 3.1.1.5), encoded by ADVE02_v2_12293 or ADVE02_v2_10847. MetaNetX MNXR135860.
- H2O + 2-Acyl-sn-glycero-3-phosphoglycerol hexadec-9-enoyl <-> H+ + Glycerophosphoglycerol + hexadecenoate in the cytosol. Lysophospholipase L2 (2-acylglycerophosphoglycerol, n-C16:1) (EC 3.1.1.5), encoded by ADVE02_v2_12293 or ADVE02_v2_10847. MetaNetX MNXR135889.
- H2O + 2-Acyl-sn-glycero-3-phosphoethanolamine hexadec-9-enoyl <-> H+ + Glycerophosphoethanolamine + hexadecenoate in the cytosol. Lysophospholipase L2 (2-acylglycerophosphoethanolamine, n-C16:1) (EC 3.1.1.5), encoded by ADVE02_v2_12293 or ADVE02_v2_10847. MetaNetX MNXR142328.
- H2O + 1-Acyl-sn-glycero-3-phosphoethanolamine tetradec-7-enoyl <-> H+ + Glycerophosphoethanolamine + tetradecenoate in the cytosol. Lysophospholipase L1 (2-acylglycerophosphoethanolamine, n-C14:1) (periplasm) (EC 3.1.1.5), encoded by ADVE02_v2_12293 or ADVE02_v2_10847. MetaNetX MNXR142312.
- H+ + Tetradecenoyl-ACP + 1-tetradec-7-enoyl-sn-glycerol 3-phosphate -> ACP + 1,2-ditetradec-7-enoyl-sn-glycerol 3-phosphate in the cytosol. 1-tetradec-7-enoyl-sn-glycerol 3-phosphate O-acyltransferase (n-C14:1) (EC 2.3.1.51), encoded by ADVE02_v2_10240 and ADVE02_v2_13042. MetaNetX MNXR135725.
- CTP + 1,2-ditetradec-7-enoyl-sn-glycerol 3-phosphate <-> PPi + H+ + CDP-1,2-ditetradec-7-enoylglycerol in the cytosol. CDP-diacylglycerol synthetase (n-C14:1) (EC 2.7.7.41), encoded by ADVE02_v2_13501 and ADVE02_v2_10560. MetaNetX MNXR97156.
- L-Serine + CDP-1,2-ditetradec-7-enoylglycerol -> CMP + 2 H+ + phosphatidylserine ditetradec-7-enoyl in the cytosol. Phosphatidylserine syntase (n-C14:1) (EC 2.7.8.8), encoded by ADVE02_v2_14465. MetaNetX MNXR135987.
- 2 H+ + phosphatidylserine ditetradec-7-enoyl <-> CO2 + phosphatidylethanolamine ditetradec-7-enoyl in the cytosol. Phosphatidylserine decarboxylase (n-C14:1) (EC 4.1.1.65), encoded by ADVE02_v2_14466. MetaNetX MNXR135982.
- H2O + Glycerophosphocholine -> H+ + Glycerol-3-phosphate + Choline in the cytosol. sn-Glycero-3-phosphocholine glycerophosphohydrolase (EC 3.1.4.46, 3.1.4.2), encoded by ADVE02_v2_14270 and ADVE02_v2_14293. Rhea 16064, 16062; KEGG R01030; MetaNetX MNXR100410, MNXR141159.
- CTP + 1,2-dioctadecanoyl-sn-glycerol 3-phosphate <-> PPi + H+ + CDP-1,2-dioctadecanoylglycerol in the cytosol. CDP-diacylglycerol synthetase (n-C18:0) (EC 2.7.7.41), encoded by ADVE02_v2_13501 and ADVE02_v2_10560. MetaNetX MNXR97160.
- L-Serine + CDP-1,2-dioctadecanoylglycerol -> CMP + 2 H+ + phosphatidylserine dioctadecanoyl in the cytosol. Phosphatidylserine syntase (n-C18:0) (EC 2.7.8.8), encoded by ADVE02_v2_14465. MetaNetX MNXR103271.
- 2 H+ + phosphatidylserine dioctadecanoyl <-> CO2 + phosphatidylethanolamine dioctadecanoyl in the cytosol. Phosphatidylserine decarboxylase (n-C18:0) (EC 4.1.1.65), encoded by ADVE02_v2_14466. MetaNetX MNXR103234.
- H2O + 2-Acyl-sn-glycero-3-phosphoglycerol tetradec-7-enoyl -> H+ + Glycerophosphoglycerol + tetradecenoate in the cytosol. Lysophospholipase L2 (2-acylglycerophosphoglycerol, n-C14:1) (EC 3.1.1.5), encoded by ADVE02_v2_12293 or ADVE02_v2_10847. MetaNetX MNXR135887.
- H2O + 2-Acyl-sn-glycero-3-phosphoethanolamine tetradec-7-enoyl -> H+ + Glycerophosphoethanolamine + tetradecenoate in the cytosol. Lysophospholipase L2 (2-acylglycerophosphoethanolamine, n-C14:1) (EC 3.1.1.5), encoded by ADVE02_v2_12293 or ADVE02_v2_10847. MetaNetX MNXR142326.
- CTP + 1,2-dihexadecanoyl-sn-glycerol 3-phosphate <-> PPi + H+ + CDP-1,2-dihexadecanoylglycerol in the cytosol. CDP-diacylglycerol synthetase (n-C16:0) (EC 2.7.7.41), encoded by ADVE02_v2_13501 and ADVE02_v2_10560. MetaNetX MNXR97157.
- L-Serine + CDP-1,2-dihexadecanoylglycerol -> CMP + 2 H+ + phosphatidylserine dihexadecanoyl in the cytosol. Phosphatidylserine syntase (n-C16:0) (EC 2.7.8.8), encoded by ADVE02_v2_14465. MetaNetX MNXR103269.
- 2 H+ + phosphatidylserine dihexadecanoyl <-> CO2 + phosphatidylethanolamine dihexadecanoyl in the cytosol. Phosphatidylserine decarboxylase (n-C16:0) (EC 4.1.1.65), encoded by ADVE02_v2_14466. MetaNetX MNXR103232.
- H2O + H+ + L-2-Lysophosphatidylethanolamine -> Glycerophosphoethanolamine + ocdca in the cytosol. Lysophospholipase L1 (2-acylglycerophosphoethanolamine, n-C18:0) (periplasm) (EC 3.1.1.5), encoded by ADVE02_v2_12293 or ADVE02_v2_10847. MetaNetX MNXR142315.
- H2O + 2-tetradec-7-enoyl-sn-glycerol 3-phosphate -> 2 H+ + Glycerol-3-phosphate + tetradecenoate in the cytosol. Lysophospholipase L2 (2-acylglycerophosphotidate, n-C14:1) (EC 3.1.1.5), encoded by ADVE02_v2_12293 or ADVE02_v2_10847. MetaNetX MNXR135863.